Pathway: Terpenoid backbone biosynthesis - Cupriavidus sp. P-10
KEGG pathway cupp00900
Organism: Cupriavidus sp. P-10 (Prokaryotes > Bacteria > Betaproteobacteria > Cupriavidus)
Derived from the reference map by orthology, which does not show that the pathway is active here.
Only part of this genome's gene assignments is listed here.
Class: Metabolism > Metabolism of terpenoids and polyketides

Terpenoids, also known as isoprenoids, are a large class of natural products consisting of isoprene (C5) units. There are two biosynthetic pathways, the mevalonate pathway and the non-mevalonate pathway or the MEP/DOXP pathway, for the terpenoid building blocks: isopentenyl diphosphate (IPP) and dimethylallyl diphosphate (DMAPP). The action of prenyltransferases then generates higher-order building blocks: geranyl diphosphate (GPP), farsenyl diphosphate (FPP), and geranylgeranyl diphosphate (GGPP), which are the precursors of monoterpenoids (C10), sesquiterpenoids (C15), and diterpenoids (C20), respectively. Condensation of these building blocks gives rise to the precursors of sterols (C30) and carotenoids (C40). The MEP/DOXP pathway is absent in higher animals and fungi, but in green plants the MEP/DOXP and mevalonate pathways co-exist in separate cellular compartments. The MEP/DOXP pathway, operating in the plastids, is responsible for the formation of essential oil monoterpenes and linalyl acetate, some sesquiterpenes, diterpenes, and carotenoids and phytol. The mevalonate pathway, operating in the cytosol, gives rise to triterpenes, sterols, and most sesquiterpenes.

## C5 isoprenoid biosynthesis, non-mevalonate pathway (module M00096, partly present)
(1) D-Glyceraldehyde 3-phosphate + Pyruvate <=> 1-Deoxy-D-xylulose 5-phosphate. Pyruvate + D-Glyceraldehyde 3-phosphate <=> 1-Deoxy-D-xylulose 5-phosphate + CO2 (R05636, EC 2.2.1.7). Catalysed by 1-deoxy-D-xylulose-5-phosphate synthase: dxs (CTP10_R23980).
(2) 1-Deoxy-D-xylulose 5-phosphate => 2-C-Methyl-D-erythritol 4-phosphate. Reaction R05688.
(3) 2-C-Methyl-D-erythritol 4-phosphate => 4-(Cytidine 5'-diphospho)-2-C-methyl-D-erythritol. Reaction R05633.
(4) 4-(Cytidine 5'-diphospho)-2-C-methyl-D-erythritol => 2-Phospho-4-(cytidine 5'-diphospho)-2-C-methyl-D-erythritol. 4-(Cytidine 5'-diphospho)-2-C-methyl-D-erythritol + ATP <=> 2-Phospho-4-(cytidine 5'-diphospho)-2-C-methyl-D-erythritol + ADP (R05634, EC 2.7.1.148). Catalysed by 4-diphosphocytidyl-2-C-methyl-D-erythritol kinase: ispE (CTP10_R03180).
(5) 2-Phospho-4-(cytidine 5'-diphospho)-2-C-methyl-D-erythritol => 2-C-Methyl-D-erythritol 2,4-cyclodiphosphate. Reaction R05637.
(6) 2-C-Methyl-D-erythritol 2,4-cyclodiphosphate => 1-Hydroxy-2-methyl-2-butenyl 4-diphosphate. 2-C-Methyl-D-erythritol 2,4-cyclodiphosphate + 2 Reduced ferredoxin <=> 1-Hydroxy-2-methyl-2-butenyl 4-diphosphate + H2O + 2 Oxidized ferredoxin (R08689, EC 1.17.7.1). Catalysed by (E)-4-hydroxy-3-methylbut-2-enyl-diphosphate synthase: ispG (CTP10_R20630). Alternatively: 1-Hydroxy-2-methyl-2-butenyl 4-diphosphate + H2O + Oxidized flavodoxin <=> 2-C-Methyl-D-erythritol 2,4-cyclodiphosphate + Reduced flavodoxin (R10859, EC 1.17.7.3). Catalysed by (E)-4-hydroxy-3-methylbut-2-enyl-diphosphate synthase: ispG.
(7) 1-Hydroxy-2-methyl-2-butenyl 4-diphosphate => Isopentenyl diphosphate. 1-Hydroxy-2-methyl-2-butenyl 4-diphosphate + 2 Reduced ferredoxin + 2 H+ <=> Isopentenyl diphosphate + 2 Oxidized ferredoxin + H2O (R05884, EC 1.17.7.4). Catalysed by 4-hydroxy-3-methylbut-2-en-1-yl diphosphate reductase: ispH (CTP10_R26890), ispH (CTP10_R55830).
(8) Isopentenyl diphosphate <=> Dimethylallyl diphosphate. Reaction R01123.

## Further reactions
Acetyl-CoA <=> Acetoacetyl-CoA. 2 Acetyl-CoA <=> CoA + Acetoacetyl-CoA (R00238, EC 2.3.1.9). Catalysed by acetyl-CoA C-acetyltransferase: CTP10_R01160, CTP10_R12530, CTP10_R12580, CTP10_R15110, CTP10_R15580, CTP10_R37230, CTP10_R48210, CTP10_R49080, CTP10_R49090, CTP10_R49270, CTP10_R63110, bktB (CTP10_R80510).
(R)-5-Phosphomevalonate => trans-Anhydromevalonate 5-phosphate. (R)-5-Phosphomevalonate <=> trans-Anhydromevalonate 5-phosphate + H2O (R12894, EC 4.2.1.182). Catalysed by phosphomecalonate degydratase large subunit: CTP10_R43110.
1-Hydroxy-2-methyl-2-butenyl 4-diphosphate => Dimethylallyl diphosphate. Dimethylallyl diphosphate + 2 Oxidized ferredoxin + H2O <=> 1-Hydroxy-2-methyl-2-butenyl 4-diphosphate + 2 Reduced ferredoxin + 2 H+ (R08210, EC 1.17.7.4). Catalysed by 4-hydroxy-3-methylbut-2-en-1-yl diphosphate reductase: ispH.
trans,trans-Farnesyl diphosphate => all-trans-Octaprenyl diphosphate. trans,trans-Farnesyl diphosphate + 5 Isopentenyl diphosphate <=> all-trans-Octaprenyl diphosphate + 5 Diphosphate (R09248, EC 2.5.1.90). Catalysed by octaprenyl-diphosphate synthase: ispB (CTP10_R29050).
